Porphyrin and chlorophyll metabolism in Streptococcus pneumoniae SPN994038
Subsystem of Path2Models BMID000000142218, a genome-scale metabolic model of Streptococcus pneumoniae SPN994038. It holds 4 reactions and 3 genes.
The model assigns no subsystems; reactions are grouped by the KEGG pathway of their KEGG reaction, so a group may be only a fragment of its pathway. Arrows are two-way because the pipeline did not curate directions.

- 2 H(+) + heme b ⇌ Fe(2+) + Protoporphyrin in the intracellular. protoheme ferro-lyase (protoporphyrin-forming) (EC 4.99.1.1), encoded by SPN994038_08980.
- ATP + L-glutamate + tRNA(Glu) ⇌ diphosphate(3-) + AMP + L-glutamyl-tRNA(Glu) in the intracellular. L-glutamate:tRNA(Glu) ligase (AMP-forming) (EC 6.1.1.17, 6.1.1.24), encoded by SPN994038_18180.
- 2 CO(2) + 2 5'-deoxyadenosine + protoporphyrinogen(2-) + 2 L-methionine zwitterion ⇌ 2 S-adenosyl-L-methionine + coproporphyrinogen III(4-) in the intracellular. coproporphyrinogen-III:S-adenosyl-L-methionine oxidoreductase(decarboxylating) (EC 1.3.99.22), encoded by SPN994038_12280.
- 2 H(+) + dioxygen + coproporphyrinogen III(4-) ⇌ 2 CO(2) + 2 H2O + protoporphyrinogen(2-) in the intracellular. Coproporphyrinogen:oxygen oxidoreductase(decarboxylating) (EC 1.3.3.3), encoded by SPN994038_12280.

Genes: SPN994038_12280, SPN994038_08980, SPN994038_18180